Cardiolipin Biosynthesis CL(18:0/20:5(5Z,8Z,11Z,14Z,17Z)/18:0/22:5(4Z,7Z,10Z,13Z,16Z)) (SMP0251441)

Organism: Homo sapiens
Category: Metabolite Pathway / Metabolic

Summary
Cardiolipin (CL) is an important component of the inner mitochondrial membrane where it constitutes about 20% of the total lipid composition. It is essential for the optimal function of numerous enzymes that are involved in mitochondrial energy metabolism (Wikipedia). Cardiolipin biosynthesis occurs mainly in the mitochondria, but there also exists an alternative synthesis route for CDP-diacylglycerol that takes place in the endoplasmic reticulum. This second route may supplement this pathway. All membrane-localized enzymes are coloured dark green in the image. First, dihydroxyacetone phosphate (or glycerone phosphate) from glycolysis is used by the cytosolic enzyme glycerol-3-phosphate dehydrogenase [NAD(+)] to synthesize sn-glycerol 3-phosphate. Second, the mitochondrial outer membrane enzyme glycerol-3-phosphate acyltransferase esterifies an acyl-group to the sn-1 position of sn-glycerol 3-phosphate to form 1-acyl-sn-glycerol 3-phosphate (lysophosphatidic acid or LPA). Third, the enzyme 1-acyl-sn-glycerol-3-phosphate acyltransferase converts LPA into phosphatidic acid (PA or 1,2-diacyl-sn-glycerol 3-phosphate) by esterifying an acyl-group to the sn-2 position of the glycerol backbone. PA is then transferred to the inner mitochondrial membrane to continue cardiolipin synthesis. Fourth, magnesium-dependent phosphatidate cytidylyltransferase catalyzes the conversion of PA into CDP-diacylglycerol. Fifth, CDP-diacylglycerol--glycerol-3-phosphate 3-phosphatidyltransferase synthesizes phosphatidylglycerophosphate (PGP). Sixth, phosphatidylglycerophosphatase and protein-tyrosine phosphatase dephosphorylates PGP to form phosphatidylglycerol (PG). Last, cardiolipin synthase catalyzes the synthesis of cardiolipin by transferring a phosphatidyl group from a second CDP-diacylglycerol to PG. It requires a divalent metal cation cofactor.

Reactions among these elements
1. Dihydroxyacetone phosphate + NADH => Glycerol 3-phosphate + NAD; catalyst: Glycerol-3-phosphate dehydrogenase [NAD(+)], cytoplasmic (GPD1)
2. CDP-DG(18:0/20:5(5Z,8Z,11Z,14Z,17Z)) + Glycerol 3-phosphate => PGP(18:0/20:5(5Z,8Z,11Z,14Z,17Z)) + Cytidine monophosphate; catalyst: CDP-diacylglycerol--glycerol-3-phosphate 3-phosphatidyltransferase, mitochondrial
3. LysoPA(18:0/0:0) + Eicosapentaenoyl-CoA => Coenzyme A + PA(18:0/20:5(5Z,8Z,11Z,14Z,17Z)); catalyst: 1-Acyl-sn-glycerol-3-phosphate acyltransferase epsilon

Proteins
Glycerol-3-phosphate dehydrogenase [NAD(+)], cytoplasmic (GPD1, P21695); 1-Acyl-sn-glycerol-3-phosphate acyltransferase epsilon (AGPAT5, Q9NUQ2); Phosphatidate cytidylyltransferase 2 (CDS2, O95674); CDP-diacylglycerol--glycerol-3-phosphate 3-phosphatidyltransferase, mitochondrial (PGS1, Q32NB8); Phosphatidylglycerophosphatase and protein-tyrosine phosphatase 1 (PTPMT1, Q8WUK0); Cardiolipin synthase (CRLS1, Q9UJA2); Glycerol-3-phosphate acyltransferase

Genes in the diagram
GPAM

Metabolites
CDP-DG(18:0/20:5(5Z,8Z,11Z,14Z,17Z)); CDP-DG(18:0/22:5(4Z,7Z,10Z,13Z,16Z)); Coenzyme A; Cytidine monophosphate; Cytidine triphosphate; Dihydroxyacetone phosphate; Eicosapentaenoyl-CoA; Glycerol 3-phosphate; Heptadecanoyl-CoA; Hydrogen Ion; LysoPA(18:0/0:0); NAD; NADH; PA(18:0/20:5(5Z,8Z,11Z,14Z,17Z)); PG(16:0/16:0); PGP(18:0/20:5(5Z,8Z,11Z,14Z,17Z)); Phosphate; Pyrophosphate; Water

References
PMID 16678169, PMID 21173190, PMID 22409430, PMID 16460752, PMID 24549054, PMID 7772607, PMID 14702039, PMID 17974005